NAD Metabolism in Escherichia coli str. K-12 substr. MG1655
Subsystem of results_no_weight_file (opencobra/cobratoolbox), a genome-scale metabolic model of Escherichia coli str. K-12 substr. MG1655. It holds 3 reactions.
The model file names no subsystems; reactions are grouped by the subsystem or pathway that their identifiers have in BiGG, VMH, KEGG or MetaCyc, so a group may be only a fragment of its pathway.

1. rxn00664 (R00915)
   beta-Alanine <-> quln  (cytosol)

2. rxn00664 (R00915_e)
   beta-Alanine <-> quln  (extracellular space)

3. rxn00664 (R00915_p)
   beta-Alanine <-> quln  (periplasm)